Urea cycle in Bacteroides xylanisolvens SD CC 1b
Subsystem of AGORA2 Bacteroides xylanisolvens SD CC 1b, a genome-scale metabolic model of Bacteroides xylanisolvens SD CC 1b, version 2.01. It holds 6 reactions and 5 genes.

reaction | equation | compartment | EC | gene rule | PMID
N-acetylglutamate synthase | Acetyl-CoA + L-glutamate => N-acetyl-L-glutamate(2-) + Coenzyme A + proton | cytosol | 2.3.1.1 | 702447.3.2806_3.peg | -
Acetylornithine deacetylase, reversible | N(2)-acetyl-L-ornithine + Water <=> Acetate + Ornithine | cytosol | 3.5.1.14, 3.5.1.16 | 702447.3.2802_8.peg | -
ornithine carbamoyltransferase | Carbamoyl phosphate + Ornithine <=> L-citrulline + proton + hydrogenphosphate | cytosol | 2.1.3.3 | 702447.3.1298_22.peg | -
N-acetyl-g-glutamyl-phosphate reductase | 2-acetamido-5-oxopentanoate + Nicotinamide adenine dinucleotide phosphate + hydrogenphosphate <=> N-acetyl-L-gamma-glutamyl phosphate(3-) + proton + Nicotinamide adenine dinucleotide phosphate - reduced | cytosol | 1.2.1.38 | 702447.3.3769_5.peg | -
Arginase | L-arginine + Water => Ornithine + Urea | cytosol | 3.5.3.1 | 702447.3.peg.4757 | -
L-Glutamate 5-Semialdehyde Dehydratase (Spontaneous) | L-Glutamate 5-semialdehyde => 1-Pyrroline-5-carboxylate + Water + proton | cytosol | - | - | -

Genes: 702447.3.2806_3.peg, 702447.3.2802_8.peg, 702447.3.3769_5.peg, 702447.3.peg.4757, 702447.3.1298_22.peg